Lactobacillus brevis strain DPC 6108 (Tjmoutinho/Lactobacillus): Sphingolipid metabolism
Organism: Levilactobacillus brevis
4 reactions and 4 genes.
The model file names no subsystems; reactions are grouped by the subsystem or pathway that their identifiers have in BiGG, VMH, KEGG or MetaCyc, so a group may be only a fragment of its pathway.

1. beta-D-Galactosyl-1,4-beta-D-glucosylceramide galactohydrolase, EC 3.2.1.23
   H2O + LacCer <-> Galactose + Glucocerebroside  (cytosol)
   Genes: 1580__SBML_DOTWSBML_DOT__peg_._1248

2. beta-D-Galactosyl-1,4-beta-D-glucosylceramide galactohydrolase, EC 3.2.1.23
   H2O + LacCer <-> beta D-Galactose + Glucocerebroside  (cytosol)
   Genes: 1580__SBML_DOTWSBML_DOT__peg_._1248

3. Sphingomyelin cholinephosphohydrolase, EC 3.1.4.12
   H2O + Sphingomyelin <-> H+ + Ceramide + Phosphocholine  (cytosol)
   Genes: 1580__SBML_DOTWSBML_DOT__peg_._749

4. Acylneuraminyl hydrolase, EC 3.2.1.18
   Neu5Ac + Cerebroside <-> H2O + GM4  (cytosol)
   Genes: 1580__SBML_DOTWSBML_DOT__peg_._1246 or 1580__SBML_DOTWSBML_DOT__peg_._537

Genes: 1580__SBML_DOTWSBML_DOT__peg_._1248, 1580__SBML_DOTWSBML_DOT__peg_._749, 1580__SBML_DOTWSBML_DOT__peg_._1246, 1580__SBML_DOTWSBML_DOT__peg_._537